Pathway: Fatty acid biosynthesis - Halorubrum sp. CBA1229
KEGG pathway halq00061
Organism: Halorubrum sp. CBA1229 (Prokaryotes > Archaea > Methanobacteriota > Halorubrum)
Derived from the reference map by orthology, which does not show that the pathway is active here.
Class: Metabolism > Lipid metabolism

Reactions:
* Acetoacetyl-[acp] <=> (3R)-3-Hydroxybutanoyl-[acyl-carrier protein]. (3R)-3-Hydroxybutanoyl-[acyl-carrier protein] + NADP+ <=> Acetoacetyl-[acp] + NADPH + H+ (R04533, EC 1.1.1.100). Catalysed by 3-oxoacyl-[acyl-carrier protein] reductase: Hrr1229_002680, Hrr1229_007665, Hrr1229_009845.
* 3-Oxohexanoyl-[acp] <=> (3R)-3-Hydroxyhexanoyl-[acyl-carrier protein]. (3R)-3-Hydroxyhexanoyl-[acyl-carrier protein] + NADP+ <=> 3-Oxohexanoyl-[acp] + NADPH + H+ (R04953, EC 1.1.1.100). Catalysed by 3-oxoacyl-[acyl-carrier protein] reductase: Hrr1229_002680, Hrr1229_007665, Hrr1229_009845.
* 3-Oxooctanoyl-[acp] <=> (3R)-3-Hydroxyoctanoyl-[acyl-carrier protein]. (3R)-3-Hydroxyoctanoyl-[acyl-carrier protein] + NADP+ <=> 3-Oxooctanoyl-[acp] + NADPH + H+ (R04536, EC 1.1.1.100). Catalysed by 3-oxoacyl-[acyl-carrier protein] reductase: Hrr1229_002680, Hrr1229_007665, Hrr1229_009845.
* 3-Oxodecanoyl-[acp] <=> (3R)-3-Hydroxydecanoyl-[acyl-carrier protein]. (3R)-3-Hydroxydecanoyl-[acyl-carrier protein] + NADP+ <=> 3-Oxodecanoyl-[acp] + NADPH (R04534, EC 1.1.1.100). Catalysed by 3-oxoacyl-[acyl-carrier protein] reductase: Hrr1229_002680, Hrr1229_007665, Hrr1229_009845.
* 3-Oxododecanoyl-[acp] <=> (3R)-3-Hydroxydodecanoyl-[acyl-carrier protein]. (3R)-3-Hydroxydodecanoyl-[acyl-carrier protein] + NADP+ <=> 3-Oxododecanoyl-[acp] + NADPH + H+ (R04964, EC 1.1.1.100). Catalysed by 3-oxoacyl-[acyl-carrier protein] reductase: Hrr1229_002680, Hrr1229_007665, Hrr1229_009845.
* 3-Oxotetradecanoyl-[acp] <=> (3R)-3-Hydroxytetradecanoyl-[acyl-carrier protein]. (3R)-3-Hydroxytetradecanoyl-[acyl-carrier protein] + NADP+ <=> 3-Oxotetradecanoyl-[acp] + NADPH + H+ (R04566, EC 1.1.1.100). Catalysed by 3-oxoacyl-[acyl-carrier protein] reductase: Hrr1229_002680, Hrr1229_007665, Hrr1229_009845.
* 3-Oxohexadecanoyl-[acp] <=> (3R)-3-Hydroxypalmitoyl-[acyl-carrier protein]. (3R)-3-Hydroxypalmitoyl-[acyl-carrier protein] + NADP+ <=> 3-Oxohexadecanoyl-[acp] + NADPH + H+ (R04543, EC 1.1.1.100). Catalysed by 3-oxoacyl-[acyl-carrier protein] reductase: Hrr1229_002680, Hrr1229_007665, Hrr1229_009845.
* Acetyl-CoA <=> Malonyl-CoA. ATP + Acetyl-CoA + HCO3- <=> ADP + Orthophosphate + Malonyl-CoA (R00742, EC 6.4.1.2). Catalysed by acetyl-CoA/propionyl-CoA/long-chain acyl-CoA carboxylase, biotin carboxylase, biotin carboxyl carrier protein: Hrr1229_007910.
* Acetyl-CoA + Malonyl-[acyl-carrier protein] => Acetoacetyl-[acp]. Acetyl-CoA + Malonyl-[acyl-carrier protein] <=> Acetoacetyl-[acp] + CoA + CO2 (R10707, EC 2.3.1.180). Catalysed by 3-oxoacyl-[acyl-carrier-protein] synthase III: Hrr1229_014005.
* Hexadecanoic acid => Palmitoyl-CoA. ATP + Hexadecanoic acid + CoA <=> AMP + Palmitoyl-CoA + Diphosphate (R01280, EC 6.2.1.3). Catalysed by long-chain-fatty-acid---CoA ligase: Hrr1229_011120.
* 3-Oxoacyl-[acyl-carrier protein] <=> (3R)-3-Hydroxyacyl-[acyl-carrier protein]. (3R)-3-Hydroxyacyl-[acyl-carrier protein] + NADP+ <=> 3-Oxoacyl-[acyl-carrier protein] + NADPH + H+ (R02767, EC 1.1.1.100). Catalysed by 3-oxoacyl-[acyl-carrier protein] reductase: Hrr1229_002680, Hrr1229_007665, Hrr1229_009845.
* 3-Oxostearoyl-[acp] <=> (3R)-3-Hydroxyoctadecanoyl-[acyl-carrier protein]. 3-Oxostearoyl-[acp] + NADPH + H+ <=> (3R)-3-Hydroxyoctadecanoyl-[acyl-carrier protein] + NADP+ (R07763, EC 1.1.1.100). Catalysed by 3-oxoacyl-[acyl-carrier protein] reductase: Hrr1229_002680, Hrr1229_007665, Hrr1229_009845.
* Long-chain fatty acid => Long-chain acyl-CoA. ATP + Long-chain fatty acid + CoA <=> AMP + Diphosphate + Long-chain acyl-CoA (R00390, EC 6.2.1.3). Catalysed by long-chain-fatty-acid---CoA ligase: Hrr1229_011120.

Modules complete in this genome:
* beta-Oxidation, acyl-CoA synthesis (M00086)
